Lactobacillus rhamnosus strain Lrh19 (Tjmoutinho/Lactobacillus): Ascorbate and aldarate metabolism
Organism: Lacticaseibacillus rhamnosus
3 reactions and 4 genes.
The model file names no subsystems; reactions are grouped by the subsystem or pathway that their identifiers have in BiGG, VMH, KEGG or MetaCyc, so a group may be only a fragment of its pathway.

- D-Mucic acid → H2O + 5-Dehydro-4-deoxy-D-glucarate in the cytosol. galactarate hydro-lyase (5-dehydro-4-deoxy-D-glucarate-forming) (EC 4.2.1.42), encoded by 47715_._146_._peg_._2600 or 47715_._146_._peg_._461.
- H2O + L-Ascorbate 6-phosphate → 3-keto-L-gulonate-6-phosphate in the cytosol. L-ascorbate 6-phosphate lactonase (EC 3.1.1.-), encoded by 47715_._146_._peg_._119.
- Phosphate + H+ + GDP-L-galactose ⇌ GDP + L-Galactose 1-phosphate in the cytosol. rxn07493 (EC 2.7.7.-, 2.7.7.69), encoded by 47715_._146_._peg_._1343.

Genes: 47715_._146_._peg_._2600, 47715_._146_._peg_._461, 47715_._146_._peg_._119, 47715_._146_._peg_._1343